rosmarinic acid biosynthesis II in an organism or community that the file does not name
Subsystem of C_beijerinckii_13821 (DriesClose/Validation-PaRMMoSaHN), a genome-scale metabolic model of an organism or community that the file does not name. It holds 5 reactions and 4 genes.

reaction | equation | compartment | EC | gene rule | PMID
rxn00997_c0: Phenyllactate:NAD+ oxidoreductase | NAD + PLCT <=> H+ + NADH + Phenylpyruvate | cytosol | 1.1.1.110, 1.1.1.222 | EGBHEG_21415 | -
rxn00998_c0: Phenyllactate:NADP+ oxidoreductase | NADP + PLCT <=> H+ + NADPH + Phenylpyruvate | cytosol | 1.1.1.110, 1.1.1.222 | EGBHEG_21415 | -
rxn01496_c0: 3,4-Dihydroxy-L-phenylalanine:2-oxoglutarate aminotransferase | 2-Oxoglutarate + L-Dopa <=> L-Glutamate + 3-(3,4-Dihydroxyphenyl)pyruvate | cytosol | 2.6.1.49 | EGBHEG_04120 or EGBHEG_26430 or EGBHEG_26450 | -
rxn02392_c0: 4-hydroxyphenyllactate:NAD+ oxidoreductase | NAD + HPL <=> H+ + NADH + p-hydroxyphenylpyruvate | cytosol | 1.1.1.110, 1.1.1.222 | EGBHEG_21415 | -
rxn02394_c0: 4-Hydroxyphenyllactate:NADP+ oxidoreductase | NADP + HPL <=> H+ + NADPH + p-hydroxyphenylpyruvate | cytosol | 1.1.1.110, 1.1.1.222 | EGBHEG_21415 | -